# Taurine and hypotaurine metabolism - Leptolyngbya sp. IPPAS B-1204
KEGG pathway lepi00430
Organism: Leptolyngbya sp. IPPAS B-1204 (Prokaryotes > Bacteria > Cyanobacteriota > Leptolyngbya)
The steps and any description are KEGG's general ones. This genome's genes are matched to them by orthology.
Only part of this genome's gene assignments is listed here.
Class: Metabolism > Metabolism of other amino acids

## Reactions
- Acetyl-CoA <=> Acetyl phosphate. Acetyl-CoA + Orthophosphate <=> CoA + Acetyl phosphate (R00230, EC 2.3.1.8). Catalysed by phosphate acetyltransferase: pta (EDM05_038205).

## Modules complete in this genome
- Phosphate acetyltransferase-acetate kinase pathway, acetyl-CoA => acetate (M00579)
